A KEGG organism pathway
Organism: Streptococcus dysgalactiae subsp. equisimilis AC-2713 (Prokaryotes > Bacteria > Bacilli > Streptococcus)
Genes are placed on KEGG's reference pathway by orthology. The organism may not use every step.

Reactions:
* L-Aspartate => 4-Phospho-L-aspartate. ATP + L-Aspartate <=> ADP + 4-Phospho-L-aspartate (R00480, EC 2.7.2.4). Catalysed by aspartate kinase: lysC (SDSE_0330).

Other genes on the map:
* asd (SDSE_1057): aspartate-semialdehyde dehydrogenase [K00133; EC 1.2.1.11]

The pathway described above: Monobactam biosynthesis - Streptococcus dysgalactiae subsp. equisimilis AC-2713
KEGG pathway sdc00261
Class: Metabolism > Biosynthesis of other secondary metabolites
